Lysine metabolism in Streptococcus pneumoniae INV104
Subsystem of AGORA2 Streptococcus pneumoniae INV104, a genome-scale metabolic model of Streptococcus pneumoniae INV104, version 2.01. It holds 8 reactions and 8 genes.

- L-Aspartate 4-semialdehyde + Pyruvate ⇌ 4-hydroxy-tetrahydrodipicolinate + H2O + H+ in the cytosol. 4-hydroxy-tetrahydrodipicolinate synthase, encoded by 869269.3.1126.peg or 869269.3.1941.peg.
- 4-hydroxy-tetrahydrodipicolinate + H+ + NADH ⇌ H2O + NAD+ + 2,3,4,5-Tetrahydrodipicolinate in the cytosol. 4-hydroxy-tetrahydrodipicolinate reductase, encoded by 869269.3.1669.peg.
- L-glutamate + H2O + H+ + 2,3,4,5-Tetrahydrodipicolinate → LL-2,6-Diaminoheptanedioate + 2-Oxoglutarate in the cytosol. L,L-diaminopimelate aminotransferase (irreversible), encoded by 869269.3.2253.peg.
- 2-Oxoglutarate + N6-Acetyl-LL-2,6-diaminoheptanedioate ⇌ N Acetyl L 2 amino 6 oxopimelate + L-glutamate in the cytosol. Acetyl-L,L-diaminopimelate aminotransferase (EC 2.6.1.-), encoded by 869269.3.2252.peg.
- H2O + H+ + 2,3,4,5-Tetrahydrodipicolinate → L-2-Amino-6-oxopimelate in the cytosol. 2,3,4,5-Tetrahydrodipicolinate conversion to L-2-Amino-6-oxopimelate (spontaneous), no gene assigned.
- H2O + N6-Acetyl-LL-2,6-diaminoheptanedioate → LL-2,6-Diaminoheptanedioate + Acetate in the cytosol. N-acetyl-L,L-diaminopimelate deacetylase irreversible, encoded by INV104_RS10600.
- meso-2,6-Diaminoheptanedioate + H+ → CO2 + L-lysine in the cytosol. diaminopimelate decarboxylase (EC 4.1.1.20), encoded by INV104_RS09850.
- H+ + L-lysine → 1,5-Diaminopentane + CO2 in the cytosol. lysine decarboxylase (EC 4.1.1.18), encoded by INV104_RS04595.